One subsystem of reduced_model_S13 (LewisLabUCSD/iCHO3K), a genome-scale metabolic model of an organism or community that the file does not name: 751 reactions and 164 genes (part 1 of 5).

- atp c10h12n5o13p3 [cytosol] + h2o [cytosol] + 12(S)-HPETE [cytosol] -> H+ [cytosol] + phosphate [cytosol] + adp c10h12n5o10p2 [cytosol] + 12(S)-HPETE [extracellular space]. Transport of 12-Hydroperoxyeicosa-5, 8, 10, 14-Tetraenoate, by FATP, encoded by Slc27a1 or Slc27a4.
- 1-alpha,25-dihydroxyvitamin d3 [extracellular space] -> 1-alpha,25-dihydroxyvitamin d3 [cytosol]. Transport As Vitamin D, encoded by Scarb1 or Cd36 or Npc1l1.
- H+ [cytosol] + 2-hydroxyphenylacetate [cytosol] <-> H+ [extracellular space] + 2-hydroxyphenylacetate [extracellular space]. 2-Hydroxyphenylacetate Proton Symport, Cytosol, encoded by Slc16a7 or Slc16a1 or Slc16a3 or Slc16a8 or Slc16a14.
- 3,4-dihydroxyphenylethyleneglycol [cytosol] <-> 3,4-dihydroxyphenylethyleneglycol [extracellular space]. 3,4-Dihydroxyphenylethyleneglycol transport (diffusion), no gene assigned.
- trans 4 hydroxy l proline c5h9no3 [cytosol] + sodium [extracellular space] <-> sodium [cytosol] + trans 4 hydroxy l proline c5h9no3 [extracellular space]. exit of hydroxy-proline across the basolateral surface of enterocytes, encoded by Slc1a4.
- 5-methyltetrahydrofolate [extracellular space] <-> 5-methyltetrahydrofolate [cytosol]. 5-Methyltetrahydrofolate transport via receptor binding and protolysis, encoded by Folr1.
- atp c10h12n5o13p3 [cytosol] + h2o [cytosol] + 7-ketolithocholate [cytosol] -> H+ [cytosol] + phosphate [cytosol] + adp c10h12n5o10p2 [cytosol] + 7-ketolithocholate [extracellular space]. Transport of 7-Ketolithocholate, Active Transport, encoded by Abcb11 or Abcc3 or Abcc2.
- H+ [extracellular space] + 4-aminobutanoate [extracellular space] <-> H+ [cytosol] + 4-aminobutanoate [cytosol]. 4-aminobutyrate reversible transport in via proton symport, encoded by LOC100765800 or LOC100766093.
- acetyl-coa [cytosol] <-> acetyl-coa [Golgi apparatus]. acetyl-coa transport, encoded by Slc33a1.
- H+ [extracellular space] + Acetone [extracellular space] <-> H+ [cytosol] + Acetone [cytosol]. acetone transport via proton symport, encoded by Slc16a1 or Slc16a3 or Slc16a7.
- adenine [extracellular space] <-> adenine [cytosol]. adenine reversible transport, cytosol, encoded by Slc29a2 or LOC100754792.
- adenosine [extracellular space] <-> adenosine [cytosol]. adenosine facilated transport in cytosol, encoded by Slc29a2 or LOC100754792.
- aquacob(iii)alamin [extracellular space] -> aquacob(iii)alamin [cytosol]. Aquacob(III)alamin uptake, encoded by Mtrr.
- l-arabinose [extracellular space] <-> l-arabinose [cytosol]. L-arabinoase extracellular transport, encoded by Slc2a1.
- l-ascorbate [extracellular space] + 2 sodium [extracellular space] <-> l-ascorbate [cytosol] + 2 sodium [cytosol]. L-ascorbate transport via proton symport (1:2 ascb/na ratio), encoded by Slc23a1 or Slc23a2 or LOC100762656.
- atp c10h12n5o13p3 [cytosol] + h2o [cytosol] + 3 beta-alanine [cytosol] -> H+ [cytosol] + phosphate [cytosol] + adp c10h12n5o10p2 [cytosol] + 3 beta-alanine [extracellular space]. B-alanine secretion via secretory vesicle (ATP driven), encoded by Slc32a1.
- hyaluronan [extracellular space] -> hyaluronan [cytosol]. BiGGEx09, no gene assigned.
- H+ [extracellular space] + biotin [extracellular space] <-> H+ [cytosol] + biotin [cytosol]. Biotin reversible transport via proton symport, encoded by Slc16a1.
- atp c10h12n5o13p3 [cytosol] + h2o [cytosol] + 2 sodium [extracellular space] + biotin [extracellular space] -> H+ [cytosol] + phosphate [cytosol] + adp c10h12n5o10p2 [cytosol] + 2 sodium [cytosol] + biotin [cytosol]. Biotin transport via sodium symport, encoded by Slc5a6.
- beta-tocopherol [extracellular space] -> beta-tocopherol [cytosol]. beta-Tocopherol (Vit. E) transport, encoded by Abca1 or Scarb1 or Ldlr.
- atp c10h12n5o13p3 [cytosol] + h2o [cytosol] + 2-methoxyestrone [cytosol] -> H+ [cytosol] + phosphate [cytosol] + adp c10h12n5o10p2 [cytosol] + 2-methoxyestrone [extracellular space]. Transport of 2-Methoxyestrone, Extracellular, encoded by Abcb1.
- atp c10h12n5o13p3 [cytosol] + h2o [cytosol] + 2-methoxyestradiol-17beta [cytosol] -> H+ [cytosol] + phosphate [cytosol] + adp c10h12n5o10p2 [cytosol] + 2-methoxyestradiol-17beta [extracellular space]. Transport of 2-Methoxyestradiol-17Beta, Extracellular, encoded by Abcb1.
- H+ [extracellular space] + calcium [cytosol] -> H+ [cytosol] + calcium [extracellular space]. calcium (Ca+2) transport out via proton antiport (periplasm), encoded by Letm1.
- 3 sodium [extracellular space] + calcium [cytosol] <-> 3 sodium [cytosol] + calcium [extracellular space]. calcium / sodium antiporter (1:3), reversible, encoded by Slc8a3 or Slc8a1 or Slc8a2.
- atp c10h12n5o13p3 [cytosol] + h2o [cytosol] + camp c10h11n5o6p [cytosol] -> H+ [cytosol] + phosphate [cytosol] + adp c10h12n5o10p2 [cytosol] + camp c10h11n5o6p [extracellular space]. cAMP transport (ATP-dependent), encoded by Abcc4 or Abcc5.
- atp c10h12n5o13p3 [cytosol] + h2o [cytosol] + 5alpha-androstane-3alpha,17beta-diol [cytosol] -> H+ [cytosol] + phosphate [cytosol] + adp c10h12n5o10p2 [cytosol] + 5alpha-androstane-3alpha,17beta-diol [extracellular space]. Transport of 5Alpha-Androstane-3Alpha, 17Beta-Diol, Extracellular, encoded by Abcb1.
- 7,8-dihydrobiopterin [extracellular space] <-> 7,8-dihydrobiopterin [cytosol]. Transport by Ent1/Ent2 into Extracellular Space, encoded by Slc29a2 or LOC100754792.
- atp c10h12n5o13p3 [cytosol] + h2o [cytosol] + 5-s-glutathionyl-dopamine [cytosol] -> H+ [cytosol] + phosphate [cytosol] + adp c10h12n5o10p2 [cytosol] + 5-s-glutathionyl-dopamine [extracellular space]. Transport of 5-S-Glutathionyl-Dopamine, encoded by Ralbp1 or Abcc1.
- atp c10h12n5o13p3 [cytosol] + h2o [cytosol] + 5-s-glutathionyl-l-dopa [cytosol] -> H+ [cytosol] + phosphate [cytosol] + adp c10h12n5o10p2 [cytosol] + 5-s-glutathionyl-l-dopa [extracellular space]. Transport of 5-S-Glutathionyl-L-Dopa, encoded by Ralbp1 or Abcc1.
- atp c10h12n5o13p3 [cytosol] + h2o [cytosol] + 3',5'-cyclic gmp [cytosol] -> H+ [cytosol] + phosphate [cytosol] + adp c10h12n5o10p2 [cytosol] + 3',5'-cyclic gmp [extracellular space]. cGMP transport (ATP-dependent), encoded by Abcc4 or Abcc5.
- atp c10h12n5o13p3 [cytosol] + h2o [cytosol] + cholate c [cytosol] -> H+ [cytosol] + phosphate [cytosol] + adp c10h12n5o10p2 [cytosol] + cholate c [extracellular space]. ABC bile acid transporter, encoded by Abcc3 or Abcb11.
- h2o + cholesterol ester -> H+ + chsterol c + rtotal c in the extracellular space. hydrolysis of cholesterol ester by cholesterol esterase (EC 3.1.1.13), encoded by Lipa.
- oxalate [cytosol] + 2 chloride [extracellular space] -> 2 chloride [cytosol] + oxalate [extracellular space]. chloride transport via oxalate countertransport (2:1), encoded by Slc26a6.
- glycine [extracellular space] + 2 sodium [extracellular space] + chloride [extracellular space] <-> glycine [cytosol] + 2 sodium [cytosol] + chloride [cytosol]. glycine reversible transport via sodium and chloride symport (2:1:1), encoded by (Slc6a18 and Cltrn) or (Slc6a18 and Ace2) or Slc6a9.
- ammonium [extracellular space] + chloride [extracellular space] <-> ammonium [cytosol] + chloride [cytosol]. K+-Cl- cotransporter (NH4+), encoded by Slc12a4 or Slc12a7 or Slc12a6 or Slc12a5.
- potassium [extracellular space] + chloride [extracellular space] <-> potassium [cytosol] + chloride [cytosol]. K+-Cl- cotransport, encoded by Slc12a7 or Slc12a5 or Slc12a6 or Slc12a4.
- H+ [extracellular space] + 3 sodium [extracellular space] + d-aspartate(1-) [extracellular space] + potassium [cytosol] -> H+ [cytosol] + 3 sodium [cytosol] + d-aspartate(1-) [cytosol] + potassium [extracellular space]. D-aspartate transport via Na, H symport and K antiport, encoded by Slc1a6 or Slc1a1 or Slc1a3 or Slc1a2 or Slc1a7.
- atp c10h12n5o13p3 [cytosol] + h2o [cytosol] + 3 sodium [cytosol] + 2 potassium [extracellular space] -> H+ [cytosol] + phosphate [cytosol] + adp c10h12n5o10p2 [cytosol] + 3 sodium [extracellular space] + 2 potassium [cytosol]. Na+/K+ exchanging ATPase (EC 3.6.3.9), encoded by (Atp1b1 and Atp1a3) or (Atp1b1 and Atp1a4) or (Atp1b1 and Atp1a2) or (Atp1b1 and Atp1a1) or (Atp1b2 and Atp1a3) or (Atp1b2 and Atp1a4) or (Atp1b2 and Atp1a2) or (Atp1b2 and Atp1a1) or (Atp1b3 and Atp1a3) or (Atp1b3 and Atp1a4) or (Atp1b3 and Atp1a2) or (Atp1b3 and Atp1a1).
- l-glutamine [cytosol] + glycine [extracellular space] <-> glycine [cytosol] + l-glutamine [extracellular space]. Amino Acid-Polyamine-Organocation (APC) TCDB:2.A.3.8.1, encoded by Slc7a5.
- l-alanine [cytosol] + sodium [extracellular space] + l-glutamine [extracellular space] -> l-glutamine [cytosol] + sodium [cytosol] + l-alanine [extracellular space]. L-alanine/L-glutamine Na-dependent exchange (Gln-L in), encoded by Slc1a5.
- l-asparagine [cytosol] + sodium [extracellular space] + l-alanine [extracellular space] -> l-alanine [cytosol] + sodium [cytosol] + l-asparagine [extracellular space]. L-alanine/L-asparagine Na-dependent exchange (Ala-L in), encoded by Slc1a5.
- l-alanine [cytosol] + sodium [extracellular space] + l-asparagine [extracellular space] -> l-asparagine [cytosol] + sodium [cytosol] + l-alanine [extracellular space]. L-alanine/L-asparagine Na-dependent exchange (Asn-L in), encoded by Slc1a5.
- l-cysteine [cytosol] + sodium [extracellular space] + l-alanine [extracellular space] -> l-alanine [cytosol] + l-cysteine [extracellular space] + sodium [cytosol]. L-alanine/L-cysteine Na-dependent exchange (Ala-L in), encoded by Slc1a4 or Slc1a5.
- l-alanine [cytosol] + l-cysteine [extracellular space] + sodium [extracellular space] -> l-cysteine [cytosol] + sodium [cytosol] + l-alanine [extracellular space]. L-alanine/L-cysteine Na-dependent exchange (Cys-L in), encoded by Slc1a5.
- l-glutamine [cytosol] + sodium [extracellular space] + l-alanine [extracellular space] -> l-alanine [cytosol] + sodium [cytosol] + l-glutamine [extracellular space]. L-alanine/L-glutamine Na-dependent exchange (Ala-L in), encoded by Slc1a5.
- l-alanine [cytosol] + sodium [extracellular space] + l-serine [extracellular space] -> l-serine [cytosol] + sodium [cytosol] + l-alanine [extracellular space]. L-alanine/L-serine Na-dependent exchange (Ser-L in), encoded by Slc1a5.
- l-serine [cytosol] + sodium [extracellular space] + l-alanine [extracellular space] -> l-alanine [cytosol] + sodium [cytosol] + l-serine [extracellular space]. L-alanine/L-serine Na-dependent exchange (Ala-L in), encoded by Slc1a5.
- l-alanine [cytosol] + sodium [extracellular space] + l-threonine [extracellular space] -> l-threonine [cytosol] + sodium [cytosol] + l-alanine [extracellular space]. L-alanine/L-threonine Na-dependent exchange (Thr-L in), encoded by Slc1a5.
- sodium [extracellular space] + l-alanine [extracellular space] -> l-alanine [cytosol] + sodium [cytosol]. Alanine-Sodium symporter, encoded by Slc38a1 or Slc38a2 or Slc38a4.
- l-tryptophan [cytosol] + l-alanine [extracellular space] <-> l-alanine [cytosol] + l-tryptophan [extracellular space]. Amino Acid-Polyamine-Organocation (APC) TCDB:2.A.3.8.1, encoded by Slc7a5.
- l-tyrosine [cytosol] + l-alanine [extracellular space] <-> l-alanine [cytosol] + l-tyrosine [extracellular space]. Amino Acid-Polyamine-Organocation (APC) TCDB:2.A.3.8.1, encoded by Slc7a5.
- l-leucine [cytosol] + l-alanine [extracellular space] <-> l-alanine [cytosol] + l-leucine [extracellular space]. Amino Acid-Polyamine-Organocation (APC) TCDB:2.A.3.8.1, encoded by Slc7a5.
- l-proline [cytosol] + l-alanine [extracellular space] <-> l-alanine [cytosol] + l-proline [extracellular space]. Amino Acid-Polyamine-Organocation (APC) TCDB:2.A.3.8.1, encoded by Slc7a5.
- l-asparagine [cytosol] + l-alanine [extracellular space] <-> l-alanine [cytosol] + l-asparagine [extracellular space]. Amino Acid-Polyamine-Organocation (APC) TCDB:2.A.3.8.1, encoded by Slc7a5.
- l-homoserine [cytosol] + l-alanine [extracellular space] <-> l-alanine [cytosol] + l-homoserine [extracellular space]. Amino Acid-Polyamine-Organocation (APC) TCDB:2.A.3.8.1, encoded by Slc7a5.
- l-isoleucine [cytosol] + l-alanine [extracellular space] <-> l-alanine [cytosol] + l-isoleucine [extracellular space]. Amino Acid-Polyamine-Organocation (APC) TCDB:2.A.3.8.1, encoded by Slc7a5.
- l-alanine [cytosol] + sodium [extracellular space] + l-methionine [extracellular space] -> l-methionine [cytosol] + sodium [cytosol] + l-alanine [extracellular space]. Y+LAT2 Utilized transport, encoded by Slc7a6 and Slc3a2.
- l-threonine [cytosol] + sodium [extracellular space] + l-alanine [extracellular space] -> l-alanine [cytosol] + sodium [cytosol] + l-threonine [extracellular space]. L-alanine/L-threonine Na-dependent exchange (Ala-L in), encoded by Slc1a5.
- l-alanine [cytosol] + sodium [extracellular space] + l-tryptophan [extracellular space] -> l-tryptophan [cytosol] + sodium [cytosol] + l-alanine [extracellular space]. Y+LAT2 Utilized transport, encoded by Slc7a6 and Slc3a2.
- l-methionine [cytosol] + sodium [extracellular space] + l-alanine [extracellular space] -> l-alanine [cytosol] + sodium [cytosol] + l-methionine [extracellular space]. Y+LAT2 Utilized transport, encoded by Slc7a6 and Slc3a2.
- l-alanine [cytosol] + sodium [extracellular space] + l-phenylalanine [extracellular space] -> l-phenylalanine [cytosol] + sodium [cytosol] + l-alanine [extracellular space]. Y+LAT2 Utilized transport, encoded by Slc7a6 and Slc3a2.
- l-tryptophan [cytosol] + sodium [extracellular space] + l-alanine [extracellular space] -> l-alanine [cytosol] + sodium [cytosol] + l-tryptophan [extracellular space]. Y+LAT2 Utilized transport, encoded by Slc7a6 and Slc3a2.
- l-alanine [cytosol] + sodium [extracellular space] + l-tyrosine [extracellular space] -> l-tyrosine [cytosol] + sodium [cytosol] + l-alanine [extracellular space]. Y+LAT2 Utilized transport, encoded by Slc7a6 and Slc3a2.
- l-phenylalanine [cytosol] + sodium [extracellular space] + l-alanine [extracellular space] -> l-alanine [cytosol] + sodium [cytosol] + l-phenylalanine [extracellular space]. Y+LAT2 Utilized transport, encoded by Slc7a6 and Slc3a2.
- l-alanine [cytosol] + l-leucine [extracellular space] + sodium [extracellular space] -> l-leucine [cytosol] + sodium [cytosol] + l-alanine [extracellular space]. Y+LAT2 Utilized transport, encoded by Slc7a6 and Slc3a2.
- l-tyrosine [cytosol] + sodium [extracellular space] + l-alanine [extracellular space] -> l-alanine [cytosol] + sodium [cytosol] + l-tyrosine [extracellular space]. Y+LAT2 Utilized transport, encoded by Slc7a6 and Slc3a2.
- l-alanine [cytosol] + sodium [extracellular space] + l-proline [extracellular space] -> l-proline [cytosol] + sodium [cytosol] + l-alanine [extracellular space]. Y+LAT2 Utilized transport, encoded by Slc7a6 and Slc3a2.
- l-leucine [cytosol] + sodium [extracellular space] + l-alanine [extracellular space] -> l-alanine [cytosol] + l-leucine [extracellular space] + sodium [cytosol]. Y+LAT2 Utilized transport, encoded by Slc7a6 and Slc3a2.
- l-alanine [cytosol] + sodium [extracellular space] + l-valine [extracellular space] -> l-valine [cytosol] + sodium [cytosol] + l-alanine [extracellular space]. Y+LAT2 Utilized transport, encoded by Slc7a6 and Slc3a2.
- l-proline [cytosol] + sodium [extracellular space] + l-alanine [extracellular space] -> l-alanine [cytosol] + sodium [cytosol] + l-proline [extracellular space]. Y+LAT2 Utilized transport, encoded by Slc7a6 and Slc3a2.
- l-alanine [cytosol] + sodium [extracellular space] + l-homoserine [extracellular space] -> l-homoserine [cytosol] + sodium [cytosol] + l-alanine [extracellular space]. Y+LAT2 Utilized transport, encoded by Slc7a6 and Slc3a2.
- l-valine [cytosol] + sodium [extracellular space] + l-alanine [extracellular space] -> l-alanine [cytosol] + sodium [cytosol] + l-valine [extracellular space]. Y+LAT2 Utilized transport, encoded by Slc7a6 and Slc3a2.
- l-alanine [cytosol] + sodium [extracellular space] + l-isoleucine [extracellular space] -> l-isoleucine [cytosol] + sodium [cytosol] + l-alanine [extracellular space]. Y+LAT2 Utilized transport, encoded by Slc7a6 and Slc3a2.
- l-homoserine [cytosol] + sodium [extracellular space] + l-alanine [extracellular space] -> l-alanine [cytosol] + sodium [cytosol] + l-homoserine [extracellular space]. Y+LAT2 Utilized transport, encoded by Slc7a6 and Slc3a2.
- l-alanine [cytosol] + l-lysinium(1+) [extracellular space] -> l-lysinium(1+) [cytosol] + l-alanine [extracellular space]. Amino Acid-Polyamine-Organocation (APC) TCDB:2.A.3.8.15, encoded by (Slc7a6 or Slc7a9) and Slc3a2.
- l-isoleucine [cytosol] + sodium [extracellular space] + l-alanine [extracellular space] -> l-alanine [cytosol] + sodium [cytosol] + l-isoleucine [extracellular space]. Y+LAT2 Utilized transport, encoded by Slc7a6 and Slc3a2.
- l-alanine [cytosol] + l-argininium(1+) [extracellular space] -> l-argininium(1+) [cytosol] + l-alanine [extracellular space]. Amino Acid-Polyamine-Organocation (APC) TCDB:2.A.3.8.15, encoded by (Slc7a6 or Slc7a9) and Slc3a2.
- l-lysinium(1+) [cytosol] + sodium [extracellular space] + l-alanine [extracellular space] -> l-alanine [cytosol] + sodium [cytosol] + l-lysinium(1+) [extracellular space]. Y+LAT2 Utilized transport, encoded by Slc7a6 and Slc3a2.
- l-alanine [cytosol] + l-histidine [extracellular space] -> l-histidine [cytosol] + l-alanine [extracellular space]. Amino Acid-Polyamine-Organocation (APC) TCDB:2.A.3.8.15, encoded by (Slc7a6 or Slc7a9) and Slc3a2.
- l-argininium(1+) [cytosol] + sodium [extracellular space] + l-alanine [extracellular space] -> l-alanine [cytosol] + sodium [cytosol] + l-argininium(1+) [extracellular space]. Y+LAT2 Utilized transport, encoded by Slc7a6 and Slc3a2.
- l-alanine [cytosol] + l-citrulline [extracellular space] -> l-citrulline [cytosol] + l-alanine [extracellular space]. Amino Acid-Polyamine-Organocation (APC) TCDB:2.A.3.8.15, encoded by (Slc7a6 or Slc7a9) and Slc3a2.
- ornithine [cytosol] + sodium [extracellular space] + l-alanine [extracellular space] -> l-alanine [cytosol] + ornithine [extracellular space] + sodium [cytosol]. Y+LAT2 Utilized transport, encoded by Slc7a6 and Slc3a2.
- ornithine [cytosol] + l-lysinium(1+) [extracellular space] <-> ornithine [extracellular space] + l-lysinium(1+) [cytosol]. Y+LAT2 Utilized transport, encoded by Slc7a6 and Slc3a2.
- l-lysinium(1+) [cytosol] + l-argininium(1+) [extracellular space] <-> l-argininium(1+) [cytosol] + l-lysinium(1+) [extracellular space]. Arginine/Lysine exchanger (Arg in), encoded by (Slc7a6 and Slc3a2) or (Slc7a9 and Slc3a1).
- ornithine [cytosol] + l-argininium(1+) [extracellular space] <-> l-argininium(1+) [cytosol] + ornithine [extracellular space]. Y+LAT2 Utilized transport, encoded by Slc7a6 and Slc3a2.
- l-histidine [cytosol] + sodium [extracellular space] + l-argininium(1+) [extracellular space] <-> l-argininium(1+) [cytosol] + sodium [cytosol] + l-histidine [extracellular space]. Y+LAT2 Utilized transport, encoded by Slc7a6 and Slc3a2.
- l-citrulline [cytosol] + l-argininium(1+) [extracellular space] <-> l-argininium(1+) [cytosol] + l-citrulline [extracellular space]. Y+LAT2 Utilized transport, encoded by Slc7a6 and Slc3a2.
- l-argininium(1+) [cytosol] + glycine [extracellular space] + sodium [extracellular space] -> glycine [cytosol] + sodium [cytosol] + l-argininium(1+) [extracellular space]. Y+LAT2 Utilized transport, encoded by Slc7a6 and Slc3a2.
- n1-acetylspermidine [cytosol] + l-argininium(1+) [extracellular space] -> l-argininium(1+) [cytosol] + n(1)-acetylspermidine [extracellular space]. Transport by Y+Lat-2 into Extracellular Space, encoded by Slc7a6 and Slc3a2.
- l-argininium(1+) [cytosol] + sodium [extracellular space] + l-glutamine [extracellular space] <-> l-glutamine [cytosol] + sodium [cytosol] + l-argininium(1+) [extracellular space]. Y+LAT2 Utilized transport, encoded by Slc7a6 and Slc3a2.
- l-argininium(1+) [cytosol] + sodium [extracellular space] + l-methionine [extracellular space] <-> l-methionine [cytosol] + sodium [cytosol] + l-argininium(1+) [extracellular space]. Y+LAT2 Utilized transport, encoded by Slc7a6 and Slc3a2.
- l-argininium(1+) [cytosol] + l-cysteine [extracellular space] + sodium [extracellular space] <-> l-cysteine [cytosol] + sodium [cytosol] + l-argininium(1+) [extracellular space]. Y+LAT2 Utilized transport, encoded by Slc7a6 and Slc3a2.
- l-argininium(1+) [cytosol] + l-leucine [extracellular space] + sodium [extracellular space] <-> l-leucine [cytosol] + sodium [cytosol] + l-argininium(1+) [extracellular space]. Y+LAT2 / Y+LAT1 Utilized transport, encoded by (Slc7a6 and Slc3a2) or (Slc7a7 and Slc3a2).
- glycine [cytosol] + l-argininium(1+) [extracellular space] -> l-argininium(1+) [cytosol] + glycine [extracellular space]. Amino Acid-Polyamine-Organocation (APC) TCDB:2.A.3.8.15, encoded by (Slc7a6 or Slc7a9) and Slc3a2.
- l-argininium(1+) [cytosol] + sodium [extracellular space] + l-serine [extracellular space] -> l-serine [cytosol] + sodium [cytosol] + l-argininium(1+) [extracellular space]. Y+LAT2 Utilized transport, encoded by Slc7a6 and Slc3a2.
- l-glutamine [cytosol] + l-argininium(1+) [extracellular space] -> l-argininium(1+) [cytosol] + l-glutamine [extracellular space]. Amino Acid-Polyamine-Organocation (APC) TCDB:2.A.3.8.15, encoded by (Slc7a6 or Slc7a9) and Slc3a2.
- l-argininium(1+) [cytosol] + sodium [extracellular space] + l-tryptophan [extracellular space] -> l-tryptophan [cytosol] + sodium [cytosol] + l-argininium(1+) [extracellular space]. Y+LAT2 Utilized transport, encoded by Slc7a6 and Slc3a2.
- l-serine [cytosol] + l-argininium(1+) [extracellular space] -> l-argininium(1+) [cytosol] + l-serine [extracellular space]. Amino Acid-Polyamine-Organocation (APC) TCDB:2.A.3.8.15, encoded by (Slc7a6 or Slc7a9) and Slc3a2.
- l-argininium(1+) [cytosol] + sodium [extracellular space] + l-phenylalanine [extracellular space] -> l-phenylalanine [cytosol] + sodium [cytosol] + l-argininium(1+) [extracellular space]. Y+LAT2 Utilized transport, encoded by Slc7a6 and Slc3a2.
- l-methionine [cytosol] + l-argininium(1+) [extracellular space] -> l-argininium(1+) [cytosol] + l-methionine [extracellular space]. Amino Acid-Polyamine-Organocation (APC) TCDB:2.A.3.8.15, encoded by (Slc7a6 or Slc7a9) and Slc3a2.
- l-argininium(1+) [cytosol] + sodium [extracellular space] + l-tyrosine [extracellular space] -> l-tyrosine [cytosol] + sodium [cytosol] + l-argininium(1+) [extracellular space]. Y+LAT2 Utilized transport, encoded by Slc7a6 and Slc3a2.
- l-tryptophan [cytosol] + l-argininium(1+) [extracellular space] -> l-argininium(1+) [cytosol] + l-tryptophan [extracellular space]. Amino Acid-Polyamine-Organocation (APC) TCDB:2.A.3.8.15, encoded by (Slc7a6 or Slc7a9) and Slc3a2.
- l-argininium(1+) [cytosol] + sodium [extracellular space] + l-proline [extracellular space] -> l-proline [cytosol] + sodium [cytosol] + l-argininium(1+) [extracellular space]. Y+LAT2 Utilized transport, encoded by Slc7a6 and Slc3a2.
- l-phenylalanine [cytosol] + l-argininium(1+) [extracellular space] -> l-argininium(1+) [cytosol] + l-phenylalanine [extracellular space]. Amino Acid-Polyamine-Organocation (APC) TCDB:2.A.3.8.15, encoded by (Slc7a6 or Slc7a9) and Slc3a2.
- l-argininium(1+) [cytosol] + sodium [extracellular space] + l-asparagine [extracellular space] -> l-asparagine [cytosol] + sodium [cytosol] + l-argininium(1+) [extracellular space]. Y+LAT2 Utilized transport, encoded by Slc7a6 and Slc3a2.
- l-tyrosine [cytosol] + l-argininium(1+) [extracellular space] -> l-argininium(1+) [cytosol] + l-tyrosine [extracellular space]. Amino Acid-Polyamine-Organocation (APC) TCDB:2.A.3.8.15, encoded by (Slc7a6 or Slc7a9) and Slc3a2.
- l-argininium(1+) [cytosol] + sodium [extracellular space] + l-valine [extracellular space] -> l-valine [cytosol] + sodium [cytosol] + l-argininium(1+) [extracellular space]. Y+LAT2 Utilized transport, encoded by Slc7a6 and Slc3a2.
- l-cysteine [cytosol] + l-argininium(1+) [extracellular space] -> l-argininium(1+) [cytosol] + l-cysteine [extracellular space]. Amino Acid-Polyamine-Organocation (APC) TCDB:2.A.3.8.15, encoded by (Slc7a6 or Slc7a9) and Slc3a2.
- l-argininium(1+) [cytosol] + sodium [extracellular space] + l-threonine [extracellular space] -> l-threonine [cytosol] + sodium [cytosol] + l-argininium(1+) [extracellular space]. Y+LAT2 Utilized transport, encoded by Slc7a6 and Slc3a2.
- l-leucine [cytosol] + l-argininium(1+) [extracellular space] -> l-argininium(1+) [cytosol] + l-leucine [extracellular space]. Amino Acid-Polyamine-Organocation (APC) TCDB:2.A.3.8.15, encoded by (Slc7a6 or Slc7a9) and Slc3a2.
- l-argininium(1+) [cytosol] + sodium [extracellular space] + l-homoserine [extracellular space] -> l-homoserine [cytosol] + sodium [cytosol] + l-argininium(1+) [extracellular space]. Y+LAT2 Utilized transport, encoded by Slc7a6 and Slc3a2.
- l-proline [cytosol] + l-argininium(1+) [extracellular space] -> l-argininium(1+) [cytosol] + l-proline [extracellular space]. Amino Acid-Polyamine-Organocation (APC) TCDB:2.A.3.8.15, encoded by (Slc7a6 or Slc7a9) and Slc3a2.
- l-argininium(1+) [cytosol] + sodium [extracellular space] + l-isoleucine [extracellular space] -> l-isoleucine [cytosol] + sodium [cytosol] + l-argininium(1+) [extracellular space]. Y+LAT2 Utilized transport, encoded by Slc7a6 and Slc3a2.
- l-asparagine [cytosol] + l-argininium(1+) [extracellular space] -> l-argininium(1+) [cytosol] + l-asparagine [extracellular space]. Amino Acid-Polyamine-Organocation (APC) TCDB:2.A.3.8.15, encoded by (Slc7a6 or Slc7a9) and Slc3a2.
- l-cysteine [cytosol] + sodium [extracellular space] + l-asparagine [extracellular space] -> l-asparagine [cytosol] + l-cysteine [extracellular space] + sodium [cytosol]. L-cysteine/L-asparagine Na-dependent exchange (Asn-L in), encoded by Slc1a5.
- l-asparagine [cytosol] + l-cysteine [extracellular space] + sodium [extracellular space] -> l-cysteine [cytosol] + sodium [cytosol] + l-asparagine [extracellular space]. L-cysteine/L-asparagine Na-dependent exchange (Cys-L in), encoded by Slc1a5.
- l-glutamine [cytosol] + sodium [extracellular space] + l-asparagine [extracellular space] -> l-asparagine [cytosol] + sodium [cytosol] + l-glutamine [extracellular space]. L-glutamine/L-asparagine Na-dependent exchange (Asn-L in), encoded by Slc1a5.
- l-asparagine [cytosol] + sodium [extracellular space] + l-glutamine [extracellular space] -> l-glutamine [cytosol] + sodium [cytosol] + l-asparagine [extracellular space]. L-glutamine/L-asparagine Na-dependent exchange (Gln-L in), encoded by Slc1a5.
- l-serine [cytosol] + sodium [extracellular space] + l-asparagine [extracellular space] -> l-asparagine [cytosol] + sodium [cytosol] + l-serine [extracellular space]. L-serine/L-asparagine Na-dependent exchange (Asn-L in), encoded by Slc1a5.
- l-asparagine [cytosol] + sodium [extracellular space] + l-serine [extracellular space] -> l-serine [cytosol] + sodium [cytosol] + l-asparagine [extracellular space]. L-serine/L-asparagine Na-dependent exchange (Ser-L in), encoded by Slc1a5.
- sodium [extracellular space] + l-asparagine [extracellular space] -> l-asparagine [cytosol] + sodium [cytosol]. L-asparagine transport in via sodium symport, encoded by Slc38a1 or Slc38a2 or Slc38a4.
- l-asparagine [cytosol] + sodium [extracellular space] + l-threonine [extracellular space] -> l-threonine [cytosol] + sodium [cytosol] + l-asparagine [extracellular space]. L-threonine/L-asparagine Na-dependent exchange (Thr-L in), encoded by Slc1a5.
- l-threonine [cytosol] + sodium [extracellular space] + l-asparagine [extracellular space] -> l-asparagine [cytosol] + sodium [cytosol] + l-threonine [extracellular space]. L-threonine/L-asparagine Na-dependent exchange (Asn-L in), encoded by Slc1a5.
- l-asparagine [cytosol] + glycine [extracellular space] <-> glycine [cytosol] + l-asparagine [extracellular space]. Amino Acid-Polyamine-Organocation (APC) TCDB:2.A.3.8.1, encoded by Slc7a5.
- l-asparagine [cytosol] + l-glutamine [extracellular space] <-> l-glutamine [cytosol] + l-asparagine [extracellular space]. Amino Acid-Polyamine-Organocation (APC) TCDB:2.A.3.8.1, encoded by Slc7a5.
- l-asparagine [cytosol] + l-serine [extracellular space] <-> l-serine [cytosol] + l-asparagine [extracellular space]. Amino Acid-Polyamine-Organocation (APC) TCDB:2.A.3.8.1, encoded by Slc7a5.
- l-asparagine [cytosol] + l-methionine [extracellular space] <-> l-methionine [cytosol] + l-asparagine [extracellular space]. Amino Acid-Polyamine-Organocation (APC) TCDB:2.A.3.8.1, encoded by Slc7a5.
- l-asparagine [cytosol] + l-tryptophan [extracellular space] <-> l-tryptophan [cytosol] + l-asparagine [extracellular space]. Amino Acid-Polyamine-Organocation (APC) TCDB:2.A.3.8.1, encoded by Slc7a5.
- l-asparagine [cytosol] + l-phenylalanine [extracellular space] <-> l-phenylalanine [cytosol] + l-asparagine [extracellular space]. Amino Acid-Polyamine-Organocation (Apc) Tcdb:2.A.3.8.1, encoded by Slc7a5.
- l-asparagine [cytosol] + l-tyrosine [extracellular space] <-> l-tyrosine [cytosol] + l-asparagine [extracellular space]. Amino Acid-Polyamine-Organocation (APC) TCDB:2.A.3.8.1, encoded by Slc7a5.
- l-asparagine [cytosol] + l-cysteine [extracellular space] <-> l-cysteine [cytosol] + l-asparagine [extracellular space]. Amino Acid-Polyamine-Organocation (APC) TCDB:2.A.3.8.1, encoded by Slc7a5 and Slc3a2.
- l-asparagine [cytosol] + l-leucine [extracellular space] <-> l-leucine [cytosol] + l-asparagine [extracellular space]. Amino Acid-Polyamine-Organocation (APC) TCDB:2.A.3.8.1, encoded by Slc7a5 and Slc3a2.
- l-asparagine [cytosol] + l-proline [extracellular space] <-> l-proline [cytosol] + l-asparagine [extracellular space]. Amino Acid-Polyamine-Organocation (APC) TCDB:2.A.3.8.1, encoded by Slc7a5 and Slc3a2.
- l-valine [cytosol] + l-asparagine [extracellular space] <-> l-asparagine [cytosol] + l-valine [extracellular space]. Amino Acid-Polyamine-Organocation (APC) TCDB:2.A.3.8.1, encoded by Slc7a5 and Slc3a2.
- l-threonine [cytosol] + l-asparagine [extracellular space] <-> l-asparagine [cytosol] + l-threonine [extracellular space]. Amino Acid-Polyamine-Organocation (APC) TCDB:2.A.3.8.1, encoded by Slc7a5 and Slc3a2.
- l-homoserine [cytosol] + l-asparagine [extracellular space] <-> l-asparagine [cytosol] + l-homoserine [extracellular space]. Amino Acid-Polyamine-Organocation (APC) TCDB:2.A.3.8.1, encoded by Slc7a5 and Slc3a2.
- l-isoleucine [cytosol] + l-asparagine [extracellular space] <-> l-asparagine [cytosol] + l-isoleucine [extracellular space]. Amino Acid-Polyamine-Organocation (APC) TCDB:2.A.3.8.1, encoded by Slc7a5 and Slc3a2.
- l-asparagine [cytosol] + glycine [extracellular space] + sodium [extracellular space] -> glycine [cytosol] + sodium [cytosol] + l-asparagine [extracellular space]. Y+LAT2 Utilized transport, encoded by Slc7a6 and Slc3a2.
- glycine [cytosol] + sodium [extracellular space] + l-asparagine [extracellular space] -> l-asparagine [cytosol] + glycine [extracellular space] + sodium [cytosol]. Y+LAT2 Utilized transport, encoded by Slc7a6 and Slc3a2.
- l-asparagine [cytosol] + sodium [extracellular space] + l-methionine [extracellular space] -> l-methionine [cytosol] + sodium [cytosol] + l-asparagine [extracellular space]. Y+LAT2 Utilized transport, encoded by Slc7a6 and Slc3a2.
- l-methionine [cytosol] + sodium [extracellular space] + l-asparagine [extracellular space] -> l-asparagine [cytosol] + sodium [cytosol] + l-methionine [extracellular space]. Y+LAT2 Utilized transport, encoded by Slc7a6 and Slc3a2.
- l-asparagine [cytosol] + sodium [extracellular space] + l-tryptophan [extracellular space] -> l-tryptophan [cytosol] + sodium [cytosol] + l-asparagine [extracellular space]. Y+LAT2 Utilized transport, encoded by Slc7a6 and Slc3a2.
- l-tryptophan [cytosol] + sodium [extracellular space] + l-asparagine [extracellular space] -> l-asparagine [cytosol] + sodium [cytosol] + l-tryptophan [extracellular space]. Y+LAT2 Utilized transport, encoded by Slc7a6 and Slc3a2.
- l-asparagine [cytosol] + sodium [extracellular space] + l-phenylalanine [extracellular space] -> l-phenylalanine [cytosol] + sodium [cytosol] + l-asparagine [extracellular space]. Y+LAT2 Utilized transport, encoded by Slc7a6 and Slc3a2.
- l-phenylalanine [cytosol] + sodium [extracellular space] + l-asparagine [extracellular space] -> l-asparagine [cytosol] + sodium [cytosol] + l-phenylalanine [extracellular space]. Y+LAT2 Utilized transport, encoded by Slc7a6 and Slc3a2.

Subsystem: TRANSPORT, EXTRACELLULAR